MetaCyc:glycolysis I (from glucose 6-phosphate) in an organism or community that the file does not name
Subsystem of Model Exported from COBRA Toolbox (emilpaulitz/PCM), a genome-scale metabolic model of an organism or community that the file does not name. It holds 30 reactions and 18 genes.

1. Pyr kinase, EC 2.7.1.40
   Adenosine 5-diphosphate + Phosphoenolpyruvate + H+, proton + 0.00453478 prot_G00074 + 0.00471312 prot_G00660 → Adenosine 5-triphosphate + Pyruvate  (chloroplast)
   Genes: ATAre_2_1G38810 and ATAre_2_3G32100

2. ATP:pyruvate,water phosphotransferase, EC 2.7.9.2
   H2O, water + Adenosine 5-triphosphate + Pyruvate + 0.448082 prot_standard → Adenosine 5-monophosphate + Orthophosphate + Phosphoenolpyruvate + 2 H+, proton  (chloroplast)
   Note: Evidence and GPR from Uniprot or BRENDA

3. Pyr kinase, EC 2.7.1.40
   Adenosine 5-diphosphate + Phosphoenolpyruvate + H+, proton + 0.00471312 prot_G00660 + 0.00459929 prot_G01558 → Adenosine 5-triphosphate + Pyruvate  (chloroplast)
   Genes: ATAre_2_3G32100 and ATAre_2_5G51240

4. ATP:D-fructose-6-phosphate 1-phosphotransferase, EC 2.7.1.11
   Adenosine 5-triphosphate + H+, proton + D-Fructose 6-phosphate + 0.446606 prot_G00575 → Adenosine 5-diphosphate + Fructose 1,6-bisphosphate  (chloroplast)
   Genes: ATAre_2_2G22150

5. ATP:3-phospho-D-glycerate 1-phosphotransferase (reversible), EC 2.7.2.3
   Adenosine 5-diphosphate + 3-Phospho-D-glyceroyl phosphate + 0.00435941 prot_G00356 → Adenosine 5-triphosphate + 3-Phosphoglycerate  (chloroplast)
   Genes: ATAre_2_1G50420

6. ATP:D-fructose-6-phosphate 1-phosphotransferase, EC 2.7.1.11
   Adenosine 5-triphosphate + H+, proton + D-Fructose 6-phosphate + 0.226449 prot_G01260 → Adenosine 5-diphosphate + Fructose 1,6-bisphosphate  (chloroplast)
   Genes: ATAre_2_5G59710

7. ATP:3-phospho-D-glycerate 1-phosphotransferase (reversible), EC 2.7.2.3
   Adenosine 5-diphosphate + 3-Phospho-D-glyceroyl phosphate + 0.00436922 prot_G00824 → Adenosine 5-triphosphate + 3-Phosphoglycerate  (chloroplast)
   Genes: ATAre_2_3G21550

8. ATP:3-phospho-D-glycerate 1-phosphotransferase, EC 2.7.2.3
   Adenosine 5-triphosphate + 3-Phosphoglycerate + 0.135518 prot_G00356 → Adenosine 5-diphosphate + 3-Phospho-D-glyceroyl phosphate  (chloroplast)
   Genes: ATAre_2_1G50420

9. D-glyceraldehyde-3-phosphate:NAD+ oxidoreductase (phosphorylating) (reversible), EC 1.2.1.12, 1.2.1.59
   NADH + H+, proton + 3-Phospho-D-glyceroyl phosphate + 0.140667 prot_G00133 → Orthophosphate + Glyceraldehyde 3-phosphate + NAD+  (chloroplast)
   Genes: ATAre_2_1G24940

10. D-glyceraldehyde-3-phosphate aldose-ketose-isomerase, EC 5.3.1.1
   Glyceraldehyde 3-phosphate + 0.00227585 prot_G00458 → glycerone phosphate  (chloroplast)
   Genes: ATAre_2_2G21030

11. D-glyceraldehyde-3-phosphate aldose-ketose-isomerase (reversible), EC 5.3.1.1
   glycerone phosphate + 0.00710571 prot_G00458 → Glyceraldehyde 3-phosphate  (chloroplast)
   Genes: ATAre_2_2G21030

12. D-glyceraldehyde-3-phosphate:NAD+ oxidoreductase (phosphorylating), EC 1.2.1.12, 1.2.1.59
   Orthophosphate + Glyceraldehyde 3-phosphate + NAD+ + 0.0862292 prot_G00133 → NADH + H+, proton + 3-Phospho-D-glyceroyl phosphate  (chloroplast)
   Genes: ATAre_2_1G24940

13. D-glyceraldehyde-3-phosphate:NAD+ oxidoreductase (phosphorylating) (reversible), EC 1.2.1.12, 1.2.1.59
   NADH + H+, proton + 3-Phospho-D-glyceroyl phosphate + 0.140475 prot_G00190 → Orthophosphate + Glyceraldehyde 3-phosphate + NAD+  (chloroplast)
   Genes: ATAre_2_1G71160

14. D-glyceraldehyde-3-phosphate:NAD+ oxidoreductase (phosphorylating), EC 1.2.1.12, 1.2.1.59
   Orthophosphate + Glyceraldehyde 3-phosphate + NAD+ + 0.0861111 prot_G00190 → NADH + H+, proton + 3-Phospho-D-glyceroyl phosphate  (chloroplast)
   Genes: ATAre_2_1G71160

15. D-fructose-1,6-bisphosphate D-glyceraldehyde-3-phosphate-lyase (glycerone-phosphate-forming) (reversible), EC 4.1.2.13
   4 H+, proton + glycerone phosphate + Glyceraldehyde 3-phosphate + 1.22417 prot_G00634 → Fructose 1,6-bisphosphate  (chloroplast)
   Genes: ATAre_2_2G10140

16. D-Fructose-1,6-bisphosphate 1-phosphohydrolase, EC 3.1.3.11
   H2O, water + Fructose 1,6-bisphosphate + 4.18011 prot_G00866 → Orthophosphate + 2 H+, proton + D-Fructose 6-phosphate  (chloroplast)
   Genes: ATAre_2_3G49240

17. D-fructose-1,6-bisphosphate D-glyceraldehyde-3-phosphate-lyase (glycerone-phosphate-forming) (reversible), EC 4.1.2.13
   4 H+, proton + glycerone phosphate + Glyceraldehyde 3-phosphate + 1.23965 prot_G00427 → Fructose 1,6-bisphosphate  (chloroplast)
   Genes: ATAre_2_2G21200

18. D-fructose-1,6-bisphosphate D-glyceraldehyde-3-phosphate-lyase (glycerone-phosphate-forming), EC 4.1.2.13
   Fructose 1,6-bisphosphate + 0.151835 prot_G00634 → 4 H+, proton + glycerone phosphate + Glyceraldehyde 3-phosphate  (chloroplast)
   Genes: ATAre_2_2G10140

19. D-fructose-1,6-bisphosphate D-glyceraldehyde-3-phosphate-lyase (glycerone-phosphate-forming) (reversible), EC 4.1.2.13
   4 H+, proton + glycerone phosphate + Glyceraldehyde 3-phosphate + 1.24274 prot_G01193 → Fructose 1,6-bisphosphate  (chloroplast)
   Genes: ATAre_2_4G45800

20. D-fructose-1,6-bisphosphate D-glyceraldehyde-3-phosphate-lyase (glycerone-phosphate-forming), EC 4.1.2.13
   Fructose 1,6-bisphosphate + 0.153755 prot_G00427 → 4 H+, proton + glycerone phosphate + Glyceraldehyde 3-phosphate  (chloroplast)
   Genes: ATAre_2_2G21200

21. D-fructose-1,6-bisphosphate D-glyceraldehyde-3-phosphate-lyase (glycerone-phosphate-forming), EC 4.1.2.13
   Fructose 1,6-bisphosphate + 0.154139 prot_G01193 → 4 H+, proton + glycerone phosphate + Glyceraldehyde 3-phosphate  (chloroplast)
   Genes: ATAre_2_4G45800

22. alpha-D-Glucose 6-phosphate ketol-isomerase (reversible), EC 5.3.1.9
   D-Fructose 6-phosphate + 0.0239568 prot_G01040 → alpha-D-Glucose 6-phosphate  (chloroplast)
   Genes: ATAre_2_4G31440

23. alpha-D-Glucose 6-phosphate ketol-isomerase, EC 5.3.1.9
   alpha-D-Glucose 6-phosphate + 0.00467626 prot_G01040 → D-Fructose 6-phosphate  (chloroplast)
   Genes: ATAre_2_4G31440

24. ATP:3-phospho-D-glycerate 1-phosphotransferase, EC 2.7.2.3
   Adenosine 5-triphosphate + 3-Phosphoglycerate + 0.135823 prot_G00824 → Adenosine 5-diphosphate + 3-Phospho-D-glyceroyl phosphate  (chloroplast)
   Genes: ATAre_2_3G21550

25. D-phosphoglycerate 2,3-phosphomutase (reversible), EC 5.4.2.11, 5.4.2.12
   3-Phosphoglycerate + 0.016403 prot_G00357 → 2-Phosphoglycerate  (chloroplast)
   Genes: ATAre_2_1G30400

26. 2-phospho-D-glycerate hydro-lyase (phosphoenolpyruvate-forming), EC 4.2.1.11
   2-Phosphoglycerate + 0.0517983 prot_G00316 → H2O, water + Phosphoenolpyruvate  (chloroplast)
   Genes: ATAre_2_1G65870

27. 2-phospho-D-glycerate hydro-lyase (phosphoenolpyruvate-forming) (reversible), EC 4.2.1.11
   H2O, water + Phosphoenolpyruvate + 0.34968 prot_G00316 → 2-Phosphoglycerate  (chloroplast)
   Genes: ATAre_2_1G65870

28. D-phosphoglycerate 2,3-phosphomutase, EC 5.4.2.11, 5.4.2.12
   2-Phosphoglycerate + 0.00271675 prot_G00357 → 3-Phosphoglycerate  (chloroplast)
   Genes: ATAre_2_1G30400

29. D-phosphoglycerate 2,3-phosphomutase (reversible), EC 5.4.2.11, 5.4.2.12
   3-Phosphoglycerate + 0.016358 prot_G00309 → 2-Phosphoglycerate  (chloroplast)
   Genes: ATAre_2_1G69730

30. D-phosphoglycerate 2,3-phosphomutase, EC 5.4.2.11, 5.4.2.12
   2-Phosphoglycerate + 0.00270929 prot_G00309 → 3-Phosphoglycerate  (chloroplast)
   Genes: ATAre_2_1G69730

Genes: ATAre_2_1G38810, ATAre_2_3G32100, ATAre_2_5G51240, ATAre_2_1G65870, ATAre_2_2G22150, ATAre_2_5G59710, ATAre_2_3G49240, ATAre_2_2G21030, ATAre_2_1G24940, ATAre_2_1G71160, ATAre_2_2G10140, ATAre_2_2G21200, ATAre_2_4G45800, ATAre_2_1G50420, ATAre_2_3G21550, ATAre_2_1G30400, ATAre_2_1G69730, ATAre_2_4G31440